One subsystem of B22L (wtscott31/megasphaera-mjr8396c-gem), a genome-scale metabolic model of an organism or community that the file does not name: 3 reactions and 3 genes.

1. acetyl-CoA:phosphate acetyltransferase, EC 2.3.1.8
   Phosphate + Acetyl-CoA <-> CoA + Acetylphosphate  (cytosol)
   Genes: NZ_CP007443_1_738

2. ATP:acetate phosphotransferase, EC 2.7.2.1
   ATP + Acetate <-> ADP + Acetylphosphate  (cytosol)
   Genes: NZ_CP007443_1_546 or NZ_CP007443_1_739

3. ATP:propanoate phosphotransferase, EC 2.7.2.15, 2.7.2.1
   ATP + Propionate <-> ADP + Propionyl phosphate  (cytosol)
   Genes: NZ_CP007443_1_546 or NZ_CP007443_1_739

Genes: NZ_CP007443_1_738, NZ_CP007443_1_546, NZ_CP007443_1_739

Subsystem: acetate and ATP formation from acetyl-CoA I